One subsystem of filtered-Reactions.tbl (DriesClose/Validation-PaRMMoSaHN), a genome-scale metabolic model of an organism or community that the file does not name: 13 reactions and 6 genes.

1. Adenosine:phosphate alpha-D-ribosyltransferase, EC 2.4.2.1
   Phosphate + Adenosine <-> Adenine + Ribose 1-phosphate  (cytosol)
   Genes: KDHFCO_08290

2. Deoxyadenosine:orthophosphate ribosyltransferase, EC 2.4.2.1
   Phosphate + Deoxyadenosine <-> Adenine + deoxyribose-1-phosphate  (cytosol)
   Genes: KDHFCO_08290

3. Deoxyguanosine:orthophosphate ribosyltransferase, EC 2.4.2.2, 2.4.2.4
   Phosphate + Deoxyguanosine <-> Guanine + deoxyribose-1-phosphate  (cytosol)
   Genes: KDHFCO_05560 or KDHFCO_08290

4. GMP:diphosphate 5-phospho-alpha-D-ribosyltransferase, EC 2.4.2.7
   PRPP + Guanine -> PPi + H+ + GMP  (cytosol)
   Genes: KDHFCO_00090 or KDHFCO_03220 or KDHFCO_05205 or KDHFCO_07060

5. guanosine:phosphate alpha-D-ribosyltransferase, EC 2.4.2.1
   Phosphate + Guanosine <-> Ribose 1-phosphate + Guanine  (cytosol)
   Genes: KDHFCO_08290

6. inosine:phosphate alpha-D-ribosyltransferase, EC 2.4.2.1
   Phosphate + Inosine <-> Ribose 1-phosphate + HYXN  (cytosol)
   Genes: KDHFCO_08290

7. Deoxyinosine:orthophosphate ribosyltransferase, EC 2.4.2.2, 2.4.2.4
   Phosphate + Deoxyinosine <-> HYXN + deoxyribose-1-phosphate  (cytosol)
   Genes: KDHFCO_05560 or KDHFCO_08290

8. deoxyuridine:orthophosphate 2-deoxy-D-ribosyltransferase, EC 2.4.2.2, 2.4.2.4
   Phosphate + Deoxyuridine <-> Uracil + deoxyribose-1-phosphate  (cytosol)
   Genes: KDHFCO_05560 or KDHFCO_08290

9. purine-nucleoside:phosphate ribosyltransferase, EC 2.4.2.1
   Phosphate + Nebularine <-> Ribose 1-phosphate + Purine  (cytosol)
   Genes: KDHFCO_08290

10. N-Ribosylnicotinamide:orthophosphate ribosyltransferase, EC 2.4.2.1
   Phosphate + N-Ribosylnicotinamide -> H+ + Ribose 1-phosphate + Nicotinamide  (cytosol)
   Genes: KDHFCO_08290

11. Nicotinate D-ribonucleoside:orthophosphate ribosyltransferase, EC 2.4.2.1
   Phosphate + Nicotinate D-ribonucleoside -> H+ + Ribose 1-phosphate + Niacin  (cytosol)
   Genes: KDHFCO_08290

12. Xanthosine:orthophosphate ribosyltransferase, EC 2.4.2.1
   Phosphate + Xanthosine -> Ribose 1-phosphate + XAN  (cytosol)
   Genes: KDHFCO_08290

13. XMP:pyrophosphate phosphoribosyltransferase, EC 2.4.2.22
   PRPP + XAN -> PPi + H+ + XMP  (cytosol)
   Genes: KDHFCO_00090 or KDHFCO_05205 or KDHFCO_07060

Genes: KDHFCO_00090, KDHFCO_03220, KDHFCO_05205, KDHFCO_07060, KDHFCO_08290, KDHFCO_05560

Subsystem: xanthine and xanthosine salvage